Pyrimidine metabolism in Lactiplantibacillus plantarum
Subsystem of Lactobacillus plantarum strain DmCS_001 (Tjmoutinho/Lactobacillus), a genome-scale metabolic model of Lactiplantibacillus plantarum. It holds 42 reactions and 40 genes.
The model file names no subsystems; reactions are grouped by the subsystem or pathway that their identifiers have in BiGG, VMH, KEGG or MetaCyc, so a group may be only a fragment of its pathway.

- ATP + CMP + H+ <-> ADP + CDP in the cytosol. ATP:CMP phosphotransferase (EC 2.7.4.14, 2.7.4.25), encoded by 1590_._143_._peg_._2692.
- CDP + trdrd -> H2O + dCDP + trdox in the cytosol. 2'-Deoxycytidine diphosphate:oxidized-thioredoxin 2'-oxidoreductase (EC 1.17.4.1), encoded by 1590_._143_._peg_._658 and 1590_._143_._peg_._836 and 1590_._143_._peg_._837.
- ATP + dCDP <-> ADP + dCTP in the cytosol. ATP:dCDP phosphotransferase (EC 2.7.4.6), encoded by 1590_._143_._peg_._2215.
- ATP + H+ + dCMP <-> ADP + dCDP in the cytosol. ATP:dCMP phosphotransferase (EC 2.7.4.14, 2.7.4.25), encoded by 1590_._143_._peg_._2692.
- NADPH + H+ + trdox <-> NADP + trdrd in the cytosol. NADPH:oxidized-thioredoxin oxidoreductase (EC 1.6.4.5, 1.8.1.9), encoded by 1590_._143_._peg_._1253 or 1590_._143_._peg_._2273.
- CTP + trdrd -> H2O + dCTP + trdox in the cytosol. 2'-Deoxyuridine 5'-triphosphate:oxydized-thioredoxin 2'-oxidoreductase (EC 1.17.4.2), encoded by 1590_._143_._peg_._1885.
- UTP + trdrd -> H2O + dUTP + trdox in the cytosol. 2'-Deoxyuridine 5'-triphosphate:oxydized-thioredoxin 2'-oxidoreductase (EC 1.17.4.2), encoded by 1590_._143_._peg_._1885.
- ATP + dUDP <-> ADP + dUTP in the cytosol. ATP:dUDP phosphotransferase (EC 2.7.4.6), encoded by 1590_._143_._peg_._2215.
- H2O + dUTP -> PPi + 2 H+ + dUMP in the cytosol. dUTP nucleotidohydrolase (EC 3.6.1.19, 3.6.1.23), encoded by 1590_._143_._peg_._860 or 1590_._143_._peg_._2044.
- ATP + Deoxyuridine <-> ADP + H+ + dUMP in the cytosol. ATP:deoxyuridine 5'-phosphotransferase (EC 2.7.1.21), encoded by 1590_._143_._peg_._1318.
- ATP + H+ + dUMP <-> ADP + dUDP in the cytosol. ATP:dUMP phosphotransferase (EC 2.7.4.4, 2.7.4.9), encoded by 1590_._143_._peg_._2929.
- 5-10-Methylenetetrahydrofolate + dUMP -> dTMP + Dihydrofolate in the cytosol. 5,10-Methylenetetrahydrofolate:dUMP C-methyltransferase (EC 2.1.1.45), encoded by 1590_._143_._peg_._2703.
- ATP + Thymidine <-> ADP + H+ + dTMP in the cytosol. ATP:thymidine 5'-phosphotransferase (EC 2.7.1.21), encoded by 1590_._143_._peg_._1318.
- ATP + H+ + dTMP <-> ADP + dTDP in the cytosol. ATP:dTMP phosphotransferase (EC 2.7.4.12, 2.7.4.13, 2.7.4.9), encoded by 1590_._143_._peg_._1764 or 1590_._143_._peg_._828.
- ATP + dTDP <-> ADP + TTP in the cytosol. ATP:dTDP phosphotransferase (EC 2.7.4.6), encoded by 1590_._143_._peg_._2215.
- UDP + trdrd -> H2O + dUDP + trdox in the cytosol. 2'-Deoxyuridine 5'-diphosphate:oxidized-thioredoxin 2'-oxidoreductase (EC 1.17.4.1), encoded by 1590_._143_._peg_._658 and 1590_._143_._peg_._836 and 1590_._143_._peg_._837.
- ATP + CDP <-> ADP + CTP in the cytosol. ATP:CDP phosphotransferase (EC 2.7.4.6), encoded by 1590_._143_._peg_._2215.
- ATP + NH3 + UTP <-> ADP + Phosphate + CTP + 2 H+ in the cytosol. UTP:ammonia ligase(ADP-forming) (EC 6.3.4.2), encoded by 1590_._143_._peg_._761 or 1590_._143_._peg_._1266.
- H2O + H+ + dCMP -> NH3 + dUMP in the cytosol. dCMP aminohydrolase (EC 3.5.4.12), encoded by 1590_._143_._peg_._400.
- PRPP + Orotate -> PPi + H+ + Orotidylic acid in the cytosol. Orotidine-5'-phosphate:diphosphate phospho-alpha-D-ribosyl-transferase (EC 2.4.2.10), encoded by 1590_._143_._peg_._640 or 1590_._143_._peg_._619.
- H+ + Orotidylic acid -> CO2 + UMP in the cytosol. orotidine-5'-phosphate carboxy-lyase (UMP-forming) (EC 4.1.1.23), encoded by 1590_._143_._peg_._639.
- GTP + Uridine <-> GDP + H+ + UMP in the cytosol. GTP:uridine 5'-phosphotransferase (EC 2.7.1.48), encoded by 1590_._143_._peg_._113.
- ATP + H+ + UMP <-> ADP + UDP in the cytosol. ATP:UMP phosphotransferase (EC 2.7.4.14, 2.7.4.22, 2.7.4.4), encoded by 1590_._143_._peg_._1174 or 1590_._143_._peg_._2929.
- ATP + Uridine <-> ADP + H+ + UMP in the cytosol. ATP:uridine 5'-phosphotransferase (EC 2.7.1.48), encoded by 1590_._143_._peg_._113.
- ITP + Uridine <-> H+ + IDP + UMP in the cytosol. ITP:uridine 5'-phosphotransferase (EC 2.7.1.48), encoded by 1590_._143_._peg_._113.
- ITP + Cytidine <-> CMP + H+ + IDP in the cytosol. ITP:cytidine 5'-phosphotransferase (EC 2.7.1.48), encoded by 1590_._143_._peg_._2692.
- H2O + S-Dihydroorotate <-> H+ + N-Carbamoyl-L-aspartate in the cytosol. (S)-Dihydroorotate amidohydrolase (EC 3.5.2.3), encoded by 1590_._143_._peg_._635.
- GTP + Cytidine <-> GDP + CMP + H+ in the cytosol. GTP:cytidine 5'-phosphotransferase (EC 2.7.1.-, 2.7.1.48), encoded by 1590_._143_._peg_._113.
- H2O + 2',3'-Cyclic CMP -> H+ + 3'-CMP in the cytosol. 2',3'-Cyclic CMP 3'-nucleotidohydrolase (EC 3.1.4.16), encoded by 1590_._143_._peg_._2038.
- NAD + Hydrouracil <-> NADH + H+ + Uracil in the cytosol. 5,6-Dihydrouracil:NAD+ oxidoreductase (EC 1.3.1.1), encoded by 1590_._143_._peg_._256.
- Uracil + ribose-5-phosphate -> H2O + Pseudouridine 5'-phosphate in the cytosol. uracil hydro-lyase (adding D-ribose 5-phosphate;pseudouridine-5'-phosphate-forming) (EC 3.2.-.-, 4.2.1.70), encoded by 1590_._143_._peg_._101 and 1590_._143_._peg_._2687 and 1590_._143_._peg_._2778.
- Uracil + PRPP -> PPi + H+ + UMP in the cytosol. UMP:diphosphate phospho-alpha-D-ribosyltransferase (EC 2.4.2.9), encoded by (1590_._143_._peg_._2777 or 1590_._143_._peg_._633) and 1590_._143_._peg_._1313.
- H2O + 2',3'-Cyclic UMP -> H+ + 3'-UMP in the cytosol. 2',3'-Cyclic UMP 3'-nucleotidohydrolase (EC 3.1.4.16), encoded by 1590_._143_._peg_._2038.
- H2O + 2 ATP + L-Glutamine + H2CO3 -> 2 ADP + Phosphate + L-Glutamate + 2 H+ + Carbamoylphosphate in the cytosol. hydrogen-carbonate:L-glutamine amido-ligase (ADP-forming, carbamate-phosphorylating) (EC 6.3.5.5), encoded by (1590_._143_._peg_._2775 or 1590_._143_._peg_._3140 or 1590_._143_._peg_._637) and (1590_._143_._peg_._2776 or 1590_._143_._peg_._3141 or 1590_._143_._peg_._636).
- L-Aspartate + Carbamoylphosphate -> Phosphate + H+ + N-Carbamoyl-L-aspartate in the cytosol. Carbamoyl-phosphate:L-aspartate carbamoyltransferase (EC 2.1.3.2), encoded by 1590_._143_._peg_._634.
- ATP + Cytidine <-> ADP + CMP + H+ in the cytosol. ATP:cytidine 5'-phosphotransferase (EC 2.7.1.-, 2.7.1.213, 2.7.1.48), encoded by 1590_._143_._peg_._113.
- H2O + H+ + Deoxycytidine -> NH3 + Deoxyuridine in the cytosol. Deoxycytidine aminohydrolase (EC 3.5.4.14, 3.5.4.5), encoded by 1590_._143_._peg_._2941.
- H2O + H+ + Cytidine -> NH3 + Uridine in the cytosol. Cytidine aminohydrolase (EC 3.5.4.5), encoded by 1590_._143_._peg_._2941.
- NAD + Dihydrothymine <-> NADH + H+ + Thymine in the cytosol. 5,6-Dihydrothymine:NAD+ oxidoreductase (EC 1.3.1.1), encoded by 1590_._143_._peg_._256.
- ATP + UDP <-> ADP + UTP in the cytosol. ATP:UDP phosphotransferase (EC 2.7.4.6), encoded by 1590_._143_._peg_._2215.
- H2O + ATP + L-Glutamine + UTP -> ADP + Phosphate + L-Glutamate + CTP + 2 H+ in the cytosol. UTP:L-glutamine amido-ligase (ADP-forming) (EC 6.3.4.2), encoded by 1590_._143_._peg_._761 or 1590_._143_._peg_._1266.
- UTP + Cytidine <-> UDP + CMP + H+ in the cytosol. UTP:cytidine 5'-phosphotransferase (EC 2.7.1.48), encoded by 1590_._143_._peg_._113.

Genes: 1590_._143_._peg_._2692, 1590_._143_._peg_._2215, 1590_._143_._peg_._1885, 1590_._143_._peg_._639, 1590_._143_._peg_._400, 1590_._143_._peg_._640, 1590_._143_._peg_._619, 1590_._143_._peg_._635, 1590_._143_._peg_._113, 1590_._143_._peg_._2038, 1590_._143_._peg_._1318, 1590_._143_._peg_._256, 1590_._143_._peg_._101, 1590_._143_._peg_._2687, 1590_._143_._peg_._2778, 1590_._143_._peg_._2777, 1590_._143_._peg_._633, 1590_._143_._peg_._1313, 1590_._143_._peg_._761, 1590_._143_._peg_._1266, 1590_._143_._peg_._634, 1590_._143_._peg_._2775, 1590_._143_._peg_._3140, 1590_._143_._peg_._637, 1590_._143_._peg_._2776, 1590_._143_._peg_._3141, 1590_._143_._peg_._636, 1590_._143_._peg_._2929, 1590_._143_._peg_._2941, 1590_._143_._peg_._658, 1590_._143_._peg_._836, 1590_._143_._peg_._837, 1590_._143_._peg_._1174, 1590_._143_._peg_._860, 1590_._143_._peg_._2044, 1590_._143_._peg_._1764, 1590_._143_._peg_._828, 1590_._143_._peg_._1253, 1590_._143_._peg_._2273, 1590_._143_._peg_._2703